Fatty acid biosynthesis in Lacticaseibacillus rhamnosus
Subsystem of Lactobacillus rhamnosus strain AMC143 (Tjmoutinho/Lactobacillus), a genome-scale metabolic model of Lacticaseibacillus rhamnosus. It holds 12 reactions and 8 genes.
The model file names no subsystems; reactions are grouped by the subsystem or pathway that their identifiers have in BiGG, VMH, KEGG or MetaCyc, so a group may be only a fragment of its pathway.

1. [Acyl-carrier-protein] acetyltransferase
   CoA + H+ + hexadecanoyl-acp <=> Palmitoyl-CoA + ACP  (cytosol)
   Genes: 47715_._245_._peg_._10 or 47715_._245_._peg_._9

2. Malonyl-CoA:[acyl-carrier-protein] S-malonyltransferase, EC 2.3.1.39, 2.3.1.85, 2.3.1.86
   H+ + Malonyl-CoA + ACP <=> CoA + Malonyl-acyl-carrierprotein-  (cytosol)
   Genes: 47715_._245_._peg_._10 or 47715_._245_._peg_._9

3. butyryl-[acyl-carrier protein]:malonyl-[acyl-carrier-protein] C-acyltransferase (decarboxylating), EC 2.3.1.179, 2.3.1.180, 2.3.1.41
   Butyryl-ACP + Malonyl-acyl-carrierprotein- => CO2 + 3-Oxohexanoyl-[acp] + ACP  (cytosol)
   Genes: (47715_._245_._peg_._5 or 47715_._245_._peg_._6 or 47715_._245_._peg_._7) and 47715_._245_._peg_._13

4. acetyl-CoA:[acyl-carrier-protein] S-acetyltransferase, EC 2.3.1.179, 2.3.1.180, 2.3.1.38
   Acetyl-CoA + ACP <=> CoA + Acetyl-ACP  (cytosol)
   Genes: (47715_._245_._peg_._5 or 47715_._245_._peg_._6 or 47715_._245_._peg_._7) and 47715_._245_._peg_._13

5. Acyl-[acyl-carrier-protein]:malonyl-[acyl-carrier-protein] C-acyltransferase (decarboxylating), EC 2.3.1.179, 2.3.1.180, 2.3.1.41
   Malonyl-acyl-carrierprotein- + Acetyl-ACP => CO2 + Acetoacetyl-ACP + ACP  (cytosol)
   Genes: (47715_._245_._peg_._5 or 47715_._245_._peg_._6 or 47715_._245_._peg_._7) and 47715_._245_._peg_._13

6. hexanoyl-[acyl-carrier protein]:malonyl-[acyl-carrier-protein] C-acyltransferase (decarboxylating), EC 2.3.1.179, 2.3.1.180, 2.3.1.41
   H+ + Hexanoyl-ACP + Malonyl-acyl-carrierprotein- => CO2 + 3-oxooctanoyl-acp + ACP  (cytosol)
   Genes: (47715_._245_._peg_._5 or 47715_._245_._peg_._6 or 47715_._245_._peg_._7) and 47715_._245_._peg_._13

7. Decanoyl-[acyl-carrier protein]:malonyl-[acyl-carrier-protein] C-acyltransferase (decarboxylating), EC 2.3.1.179, 2.3.1.180, 2.3.1.41
   Decanoyl-ACP + Malonyl-acyl-carrierprotein- => CO2 + 3-oxododecanoyl-acp + ACP  (cytosol)
   Genes: (47715_._245_._peg_._5 or 47715_._245_._peg_._6 or 47715_._245_._peg_._7) and 47715_._245_._peg_._13

8. dodecanoyl-[acyl-carrier-protein]:malonyl-[acyl-carrier-protein] C-acyltransferase (decarboxylating), EC 2.3.1.179, 2.3.1.180, 2.3.1.41
   Dodecanoyl-ACP + Malonyl-acyl-carrierprotein- => CO2 + 3-oxotetradecanoyl-acp + ACP  (cytosol)
   Genes: (47715_._245_._peg_._5 or 47715_._245_._peg_._6 or 47715_._245_._peg_._7) and 47715_._245_._peg_._13

9. Tetradecanoyl-[acyl-carrier protein]:malonyl-[acyl-carrier-protein] C-acyltransferase (decarboxylating), EC 2.3.1.179, 2.3.1.180, 2.3.1.41
   Myristoyl-ACP + Malonyl-acyl-carrierprotein- => CO2 + 3-oxohexadecanoyl-acp + ACP  (cytosol)
   Genes: (47715_._245_._peg_._5 or 47715_._245_._peg_._6 or 47715_._245_._peg_._7) and 47715_._245_._peg_._13

10. Octanoyl-[acyl-carrier protein]:malonyl-[acyl-carrier-protein] C-acyltransferase (decarboxylating), EC 2.3.1.179, 2.3.1.180, 2.3.1.41
   Octanoyl-ACP + Malonyl-acyl-carrierprotein- => CO2 + 3-oxodecanoyl-acp + ACP  (cytosol)
   Genes: (47715_._245_._peg_._5 or 47715_._245_._peg_._6 or 47715_._245_._peg_._7) and 47715_._245_._peg_._13

11. Palmitate:CoA ligase (AMP-forming), EC 6.2.1.3
   ATP + CoA + Palmitate => PPi + AMP + H+ + Palmitoyl-CoA  (cytosol)
   Genes: 47715_._245_._peg_._1348

12. Acetyl-CoA:carbon-dioxide ligase (ADP-forming), EC 6.4.1.2
   ATP + Acetyl-CoA + H2CO3 <=> ADP + Phosphate + H+ + Malonyl-CoA  (cytosol)
   Genes: 47715_._245_._peg_._241